# Sulfur cycle - Trifolium pratense (red clover)
KEGG pathway tpra01320
Organism: Trifolium pratense (red clover) (Eukaryotes > Plants > Eudicots > Pea family)
Projected from a reference pathway through KEGG orthologs, so not all of it need apply to this organism.
Class: Pathway map

Sulfur is one of the six most common chemical elements CHNOPS that constitute living organisms. This map shows a biogeochemical cycle of sulfur compounds and how different microorganisms are responsible for chemical transformations under different environments including atmospheric, hydrospheric and lithospheric environments. Details of chemical reactions and responsible enzymes are shown in map00920 for Sulfur metabolism. Here chemical transformations are represented by KEGG modules, including sulfur reduction from elemental sulfur to hydrogen sulfide by sulfur-reducing bacteria and archaea, sulfide oxidation from hydrogen sulfide to elemental sulfur by sulfur-oxidizing phototrophs, sulfur oxidataion from thiosulfate to sulfate by sulfur-oxidizing chemotrophs, dissimilatory sulfate reduction by sulfate-reducing bacteria and archaea, and assimilatory sulfate reduction by both prokaryotes and eukaryotes excluding animals.

## Assimilatory sulfate reduction, plants, sulfate => H2S (module M00987, complete in this genome)
Step 1: Sulfate => Adenylyl sulfate. ATP + Sulfate <=> Diphosphate + Adenylyl sulfate (R00529, EC 2.7.7.4). Catalysed by 3'-phosphoadenosine 5'-phosphosulfate synthase: 123903074, 123908942.
Step 2: Adenylyl sulfate => Sulfite. AMP + Sulfite + Glutathione disulfide <=> Adenylyl sulfate + 2 Glutathione (R05717, EC 1.8.4.9). Catalysed by adenylyl-sulfate reductase (glutathione): 123894324, 123908525.
Step 3: Sulfite => Hydrogen sulfide. Hydrogen sulfide + 6 Oxidized ferredoxin + 3 H2O <=> Sulfite + 6 Reduced ferredoxin + 6 H+ (R00859, EC 1.8.7.1). Catalysed by sulfite reductase (ferredoxin): 123917676.

## Further reactions
* Adenylyl sulfate => 3'-Phosphoadenylyl sulfate. ATP + Adenylyl sulfate <=> ADP + 3'-Phosphoadenylyl sulfate (R00509, EC 2.7.1.25). Catalysed by adenylylsulfate kinase: 123890087, 123906321, 123919750; 3'-phosphoadenosine 5'-phosphosulfate synthase: 123903074, 123908942.
* Hydrogen sulfide => L-Cysteine. O-Acetyl-L-serine + Hydrogen sulfide <=> L-Cysteine + Acetate (R00897, EC 2.5.1.47). Catalysed by cysteine synthase: 123883295, 123893897, 123903087, 123903088, 123903089, 123903090, 123907864, 123921261, 123924263, 123924264; L-3-cyanoalanine synthase/ cysteine synthase: 123888212, 123923198.

## Modules complete in this genome
* Cysteine biosynthesis, serine => cysteine (M00021)
* Assimilatory sulfate reduction, plants, sulfate => H2S (M00987)
